Porphyrin and chlorophyll metabolism in Gardnerella vaginalis
Subsystem of 2702.165 (emmamglass/bacterialvaginosis_interactions), a genome-scale metabolic model of Gardnerella vaginalis. It holds 9 reactions and 10 genes.
The model file names no subsystems; reactions are grouped by the subsystem or pathway that their identifiers have in BiGG, VMH, KEGG or MetaCyc, so a group may be only a fragment of its pathway.
Identifiers like dfo:Dform_00671 are KEGG genes, often of other species, which seem to stand in for this genome's matching genes.

reaction | equation | compartment | EC | gene rule | PMID
rxn32318_c: Coproporphyrinogen-Iii:S-Adenosyl-L-Methionine Oxidoreductase(Decarboxylating) | 2 S-Adenosyl-L-methionine + CoproporphyrinogenIII ⇌ 2 L-Methionine + ProtoporphyrinogenIX + 2 5'-Deoxyadenosine + 2 CO2 | cytosol | 1.3.98.3, 1.3.99.22 | dfo:Dform_00671 | -
rxn20627_c: Protoporphyrinogen Oxidase | 3 O2 + ProtoporphyrinogenIX ⇌ 3 H2O2 + Protoporphyrin | cytosol | 1.3.3.4 | - | -
rxn38539_c: Magnesium-protoporphyrin IX chelatase | Mg + Protoporphyrin + H2O + ATP ⇌ Mg-protoporphyrin IX + ADP + Phosphate + 3 H+ | cytosol | 6.6.1.1 | ssan:NX02_18490 or mka:MK0192 | -
rxn07587_c: S-Adenosyl-L-Methionine:Cobalt-Precorrin-5B (C1)-Methyltransferase | Cobalt-precorrin 5B + S-Adenosyl-L-methionine ⇌ Cobalt-precorrin 6 + S-Adenosyl-homocysteine + H+ | cytosol | 2.1.1.195 | pth:PTH_0951 or fpra:CG447_11805 | -
rxn03540_c: adenosylcobyric acid synthase (glutamine-hydrolysing) | Adenosyl cobyrinate diamide + 4 H2O + 4 ATP + 4 L-Glutamine ⇌ Adenosylcobyric acid + 4 ADP + 4 Phosphate + 4 L-Glutamate + 4 H+ | cytosol | 6.3.5.10 | fpra:CG447_11875 | -
rxn38087_c: CobT | Dimethylbenzimidazole + Nicotinate ribonucleotide ⇌ alpha-Ribazole 5'-phosphate + H+ + Niacin | cytosol | 2.4.2.21 | bpsa:BBU_1201 | -
rxn03150_c: alpha-ribazole 5-phosphate phosphatase | H2O + alpha-Ribazole 5'-phosphate → alpha-Ribazole + Phosphate | cytosol | 3.1.3.73 | srt:Srot_0625 | -
rxn37661_c: Anaerobic Cobalt Chelatase | Co2+ + Sirohydrochlorin ⇌ Cobalt-precorrin 2 + 2 H+ | cytosol | 4.99.1.3 | kal:KALB_1452 | -
rxn38136_c: (S)-4-Amino-5-oxopentanoate 4,5-aminomutase | L-Glutamate1-semialdehyde ⇌ 5-Aminolevulinate | cytosol | 5.4.3.8 | ckp:ckrop_1905 | -

Genes: dfo:Dform_00671, pth:PTH_0951, fpra:CG447_11805, fpra:CG447_11875, bpsa:BBU_1201, ssan:NX02_18490, mka:MK0192, srt:Srot_0625, kal:KALB_1452, ckp:ckrop_1905